aferrooxidans (SophiaSantos/DesignOptimizationMicrobialCommunities): Fatty acid elongation
Organism: an organism or community that the file does not name
19 reactions.
The model file names no subsystems; reactions are grouped by the subsystem or pathway that their identifiers have in BiGG, VMH, KEGG or MetaCyc, so a group may be only a fragment of its pathway.

1. Tetradecanoyl-CoA + Acetyl-CoA <=> CoA + 3-Oxopalmitoyl-CoA (R03991__cytop)
   Tetradecanoyl-CoA + Acetyl-CoA ⇌ 3-Oxopalmitoyl-CoA + CoA  (cytoplasmic)

2. (S)-3-Hydroxyhexadecanoyl-CoA + NAD+ <=> 3-Oxopalmitoyl-CoA + NADH + H+ (R04737__cytop)
   NAD+ + (S)-3-Hydroxyhexadecanoyl-CoA ⇌ 3-Oxopalmitoyl-CoA + NADH + H+  (cytoplasmic)

3. (S)-Hydroxydecanoyl-CoA + NAD+ <=> 3-Oxodecanoyl-CoA + NADH + H+ (R04743__cytop)
   (S)-Hydroxydecanoyl-CoA + NAD+ ⇌ 3-Oxodecanoyl-CoA + NADH + H+  (cytoplasmic)

4. Octanoyl-CoA + Acetyl-CoA <=> CoA + 3-Oxodecanoyl-CoA (R03778__cytop)
   Octanoyl-CoA + Acetyl-CoA ⇌ CoA + 3-Oxodecanoyl-CoA  (cytoplasmic)

5. (S)-3-Hydroxyoctanoyl-CoA <=> trans-Oct-2-enoyl-CoA + H2O (R04746__cytop)
   (S)-3-Hydroxyoctanoyl-CoA ⇌ trans-Oct-2-enoyl-CoA + H2O  (cytoplasmic)

6. (S)-3-Hydroxyhexadecanoyl-CoA <=> trans-Hexadec-2-enoyl-CoA + H2O (R04738__cytop)
   (S)-3-Hydroxyhexadecanoyl-CoA ⇌ trans-Hexadec-2-enoyl-CoA + H2O  (cytoplasmic)

7. Acetyl-CoA + Butanoyl-CoA <=> CoA + 3-Oxohexanoyl-CoA (R01177__cytop)
   Butanoyl-CoA + Acetyl-CoA ⇌ 3-Oxohexanoyl-CoA + CoA  (cytoplasmic)

8. (S)-Hydroxyhexanoyl-CoA + NAD+ <=> 3-Oxohexanoyl-CoA + NADH + H+ (R04748__cytop)
   (S)-Hydroxyhexanoyl-CoA + NAD+ ⇌ 3-Oxohexanoyl-CoA + NADH + H+  (cytoplasmic)

9. (S)-Hydroxydecanoyl-CoA <=> trans-Dec-2-enoyl-CoA + H2O (R04744__cytop)
   (S)-Hydroxydecanoyl-CoA ⇌ trans-Dec-2-enoyl-CoA + H2O  (cytoplasmic)

10. (S)-3-Hydroxytetradecanoyl-CoA <=> trans-Tetradec-2-enoyl-CoA + H2O (R04740__cytop)
   (S)-3-Hydroxytetradecanoyl-CoA ⇌ trans-Tetradec-2-enoyl-CoA + H2O  (cytoplasmic)

11. (S)-Hydroxyhexanoyl-CoA <=> trans-Hex-2-enoyl-CoA + H2O (R04749__cytop)
   (S)-Hydroxyhexanoyl-CoA ⇌ trans-Hex-2-enoyl-CoA + H2O  (cytoplasmic)

12. Hexanoyl-CoA + Acetyl-CoA <=> CoA + 3-Oxooctanoyl-CoA (R04747__cytop)
   Hexanoyl-CoA + Acetyl-CoA ⇌ CoA + 3-Oxooctanoyl-CoA  (cytoplasmic)

13. (S)-3-Hydroxyoctanoyl-CoA + NAD+ <=> 3-Oxooctanoyl-CoA + NADH + H+ (R04745__cytop)
   NAD+ + (S)-3-Hydroxyoctanoyl-CoA ⇌ NADH + 3-Oxooctanoyl-CoA + H+  (cytoplasmic)

14. (S)-3-Hydroxydodecanoyl-CoA <=> 2-trans-Dodecenoyl-CoA + H2O (R04170__cytop)
   (S)-3-Hydroxydodecanoyl-CoA ⇌ H2O + 2-trans-Dodecenoyl-CoA  (cytoplasmic)

15. Decanoyl-CoA + Acetyl-CoA <=> CoA + 3-Oxododecanoyl-CoA (R04742__cytop)
   Decanoyl-CoA + Acetyl-CoA ⇌ CoA + 3-Oxododecanoyl-CoA  (cytoplasmic)

16. (S)-3-Hydroxydodecanoyl-CoA + NAD+ <=> 3-Oxododecanoyl-CoA + NADH + H+ (R04741__cytop)
   NAD+ + (S)-3-Hydroxydodecanoyl-CoA ⇌ NADH + 3-Oxododecanoyl-CoA + H+  (cytoplasmic)

17. Palmitoyl-CoA + H2O => CoA + Hexadecanoic acid (R01274__cytop)
   Palmitoyl-CoA + H2O → CoA + Hexadecanoic acid  (cytoplasmic)

18. Lauroyl-CoA + Acetyl-CoA <=> CoA + 3-Oxotetradecanoyl-CoA (R03858__cytop)
   Lauroyl-CoA + Acetyl-CoA ⇌ 3-Oxotetradecanoyl-CoA + CoA  (cytoplasmic)

19. (S)-3-Hydroxytetradecanoyl-CoA + NAD+ <=> 3-Oxotetradecanoyl-CoA + NADH (R04739__cytop)
   NAD+ + (S)-3-Hydroxytetradecanoyl-CoA ⇌ 3-Oxotetradecanoyl-CoA + NADH + H+  (cytoplasmic)